SGB_021 (petemeng/metagenomics-best-practices): reductive glycine pathway of autotrophic CO2 fixation
Organism: an organism or community that the file does not name
8 reactions and 5 genes.

1. Acetate:CoA ligase (AMP-forming), EC 6.2.1.1
   ATP + CoA + Acetate -> PPi + H+ + AMP + Acetyl-CoA  (cytosol)
   Genes: SGB_021__k141_25938_7
   KEGG R00235; MetaNetX MNXR95413

2. ATP:acetate phosphotransferase, EC 2.7.2.1
   ATP + Acetate <-> ADP + Acetylphosphate  (cytosol)
   Genes: SGB_021__k141_1773_8 or SGB_021__k141_53581_1
   KEGG R00315; MetaNetX MNXR95269

3. ATP:acetate adenylyltransferase, EC 6.2.1.1
   ATP + Acetate -> PPi + Acetyl adenylate  (cytosol)
   Genes: SGB_021__k141_25938_7
   KEGG R00316; MetaNetX MNXR105307

4. acetyl adenylate:CoA acetyltransferase, EC 6.2.1.1
   CoA + Acetyl adenylate -> H+ + AMP + Acetyl-CoA  (cytosol)
   Genes: SGB_021__k141_25938_7
   KEGG R00236; MetaNetX MNXR105304

5. glycine synthase, EC 1.4.4.2
   NAD + Glycine + Tetrahydrofolate -> CO2 + NH3 + NADH + 5-10-Methylenetetrahydrofolate  (cytosol)
   Genes: SGB_021__k141_39540_2
   KEGG R01221; MetaNetX MNXR100330

6. 5,10-methylenetetrahydrofolate:NADP+ oxidoreductase, EC 1.5.1.5
   NADP + 5-10-Methylenetetrahydrofolate <-> NADPH + 5-10-Methenyltetrahydrofolate  (cytosol)
   Genes: SGB_021__k141_10506_6
   KEGG R01220; MetaNetX MNXR101749

7. 5,10-Methenyltetrahydrofolate 5-hydrolase(decyclizing), EC 3.5.4.9
   H2O + 5-10-Methenyltetrahydrofolate <-> H+ + 10-Formyltetrahydrofolate  (cytosol)
   Genes: SGB_021__k141_10506_6
   KEGG R01655; MetaNetX MNXR101748

8. ATP:propanoate phosphotransferase, EC 2.7.2.15, 2.7.2.1
   ATP + Propionate <-> ADP + Propionyl phosphate  (cytosol)
   Genes: SGB_021__k141_1773_8 or SGB_021__k141_53581_1
   KEGG R01353; MetaNetX MNXR106946